# De Novo Triacylglycerol Biosynthesis TG(18:1(9Z)/20:1(11Z)/24:1(15Z)) (SMP0066505, PW067515)

Organism: Mus musculus
Category: Metabolic

## Summary
A triglyceride (TG, triacylglycerol, TAG, or triacylglyceride) is an ester derived from glycerol and three fatty acids. Triglycerides are the main constituents of body fat in humans and other animals, as well as vegetable fat. They are also present in the blood to enable the bidirectional transference of adipose fat and blood glucose from the liver, and are a major component of human skin oils (Wikipedia). De novo biosynthesis of triglycerides is also known as the phosphatidic acid pathway, and it is mainly associated with the liver and adipose tissue. All membrane-localized enzymes are coloured dark green in the image. First, dihydroxyacetone phosphate (or glycerone phosphate) from glycolysis is used by the cytosolic enzyme glycerol-3-phosphate dehydrogenase [NAD(+)] to synthesize sn-glycerol 3-phosphate. Second, the mitochondrial outer membrane enzyme glycerol-3-phosphate acyltransferase esterifies an acyl-group to the sn-1 position of sn-glycerol 3-phosphate to form 1-acyl-sn-glycerol 3-phosphate (lysophosphatidic acid or LPA). The next three steps are localized to the endoplasmic reticulum membrane. The enzyme 1-acyl-sn-glycerol-3-phosphate acyltransferase converts LPA into phosphatidic acid (1,2-diacyl-sn-glycerol 3-phosphate) by esterifying an acyl-group to the sn-2 position of the glycerol backbone. Next, magnesium-dependent phosphatidate phosphatase catalyzes the conversion of phosphatidic acid into diacylglycerol. Last, the enzyme diacylglycerol O-acyltransferase synthesizes triacylglycerol from diacylglycerol and a fatty acyl-CoA.

## Reactions
1. NADH + Dihydroxyacetone phosphate + Hydrogen Ion => NAD + Glycerol 3-phosphate; enzyme: Glycerol-3-phosphate dehydrogenase [NAD(+)], cytoplasmic (Gpd1)
2. Oleoyl-CoA + Glycerol 3-phosphate => Coenzyme A + LPA(18:1(9Z)/0:0); enzyme: Glycerol-3-phosphate acyltransferase 1, mitochondrial (Gpam)
3. Transport: LPA(18:1(9Z)/0:0) [Mitochondrial Outer Membrane] => LPA(18:1(9Z)/0:0) [Endoplasmic Reticulum Membrane]
4. LPA(18:1(9Z)/0:0) + Gondoyl-CoA => Coenzyme A + PA(18:1(9Z)/20:1(11Z)); enzyme: 1-acyl-sn-glycerol-3-phosphate acyltransferase beta (Agpat2)
5. Water + PA(18:1(9Z)/20:1(11Z)) => DG(18:1(9Z)/20:1(11Z)/0:0) + Phosphate; enzyme: Phosphatidate phosphatase LPIN1 (Lpin1)
6. Nervonoyl-CoA + DG(18:1(9Z)/20:1(11Z)/0:0) => Coenzyme A + TG(18:1(9Z)/20:1(11Z)/24:1(15Z)); enzyme: Diacylglycerol O-acyltransferase 1 (Dgat1)

## Linked pathways
Glycolysis via Dihydroxyacetone phosphate

## Proteins
Diacylglycerol O-acyltransferase 1 (Dgat1, Q9Z2A7); Glycerol-3-phosphate acyltransferase 1, mitochondrial (Gpam, Q61586); Phosphatidate phosphatase LPIN1 (Lpin1, Q91ZP3); 1-acyl-sn-glycerol-3-phosphate acyltransferase beta (Agpat2, Q8K3K7); Glycerol-3-phosphate dehydrogenase [NAD(+)], cytoplasmic (Gpd1, P13707)

## Metabolites
Coenzyme A; DG(18:1(9Z)/20:1(11Z)/0:0); Dihydroxyacetone phosphate; Glycerol 3-phosphate; Gondoyl-CoA; Hydrogen Ion; LPA(18:1(9Z)/0:0); NAD; NADH; Nervonoyl-CoA; Oleoyl-CoA; PA(18:1(9Z)/20:1(11Z)); Phosphate; TG(18:1(9Z)/20:1(11Z)/24:1(15Z)); Water